Path2Models BMID000000141053: Fatty acid biosynthesis
Organism: Buchnera aphidicola subsp. Acyrthosiphon pisum (strain TLW03)
41 reactions and 6 genes.
The model assigns no subsystems; reactions are grouped by the KEGG pathway of their KEGG reaction, so a group may be only a fragment of its pathway. Arrows are two-way because the pipeline did not curate directions.

1. R07765, EC 1.3.1.93
   H(+) + NADH(2-) + (2E)-Octadecenoyl-[acp] <=> Octadecanoyl-[acyl-carrier protein] + NAD(+)  (intracellular)
   Genes: CWQ_01410

2. Hexadecanoyl-[acyl-carrier protein]:malonyl-CoA C-acyltransferase(decarboxylating, oxoacyl- and enoyl-reducing), EC 1.3.1.9, 2.3.1.86
   H(+) + NADH(2-) + trans-Hexadec-2-enoyl-[acp] <=> NAD(+) + palmitoyl-[acyl-carrier protein]  (intracellular)
   Genes: CWQ_01410

3. R07762, EC 2.3.1.179, 2.3.1.199, 2.3.1.41
   CO(2) + 3-Oxostearoyl-[acp] + holo-[acyl-carrier protein] <=> carboxyacetyl-[acyl-carrier protein] + palmitoyl-[acyl-carrier protein]  (intracellular)
   Genes: CWQ_00465

4. Hexadecanoyl-[acyl-carrier protein:malonyl-CoA C-acyltransferase(decarboxylating, oxoacyl- and enoyl-reducing and thioester-hydrolysing), EC 1.3.1.10, 2.3.1.85
   H(+) + trans-Hexadec-2-enoyl-[acp] + NADPH <=> NADP(+) + palmitoyl-[acyl-carrier protein]  (intracellular)
   Genes: CWQ_01410

5. R07763, EC 1.1.1.100
   H(+) + 3-Oxostearoyl-[acp] + NADPH <=> 3-Hydroxyoctadecanoyl-[acp] + NADP(+)  (intracellular)
   Genes: CWQ_01880

6. R07764, EC 4.2.1.134
   H2O + (2E)-Octadecenoyl-[acp] <=> 3-Hydroxyoctadecanoyl-[acp]  (intracellular)
   Genes: CWQ_01285

7. (3R)-3-Hydroxypalmitoyl-[acyl-carrier-protein]:NADP+ oxidoreductase, EC 1.1.1.100, 2.3.1.85, 2.3.1.86
   H(+) + 3-oxopalmitoyl-[acyl-carrier protein] + NADPH <=> (3R)-3-Hydroxypalmitoyl-[acyl-carrier protein] + NADP(+)  (intracellular)
   Genes: CWQ_01880

8. (3R)-3-Hydroxypalmitoyl-[acyl-carrier-protein] hydro-lyase, EC 2.3.1.85, 2.3.1.86, 4.2.1.59, 4.2.1.61
   H2O + trans-Hexadec-2-enoyl-[acp] <=> (3R)-3-Hydroxypalmitoyl-[acyl-carrier protein]  (intracellular)
   Genes: CWQ_01285

9. (3R)-3-Hydroxytetradecanoyl-[acyl-carrier-protein]:NADP+ oxidoreductase, EC 1.1.1.100, 2.3.1.85, 2.3.1.86
   H(+) + 3-Oxotetradecanoyl-[acp] + NADPH <=> (3R)-3-Hydroxytetradecanoyl-[acyl-carrier protein] + NADP(+)  (intracellular)
   Genes: CWQ_01880

10. (3R)-3-Hydroxypalmitoyl-[acyl-carrier-protein] hydro-lyase, EC 2.3.1.85, 2.3.1.86, 4.2.1.59, 4.2.1.61
   H2O + trans-Tetradec-2-enoyl-[acp] <=> (3R)-3-Hydroxytetradecanoyl-[acyl-carrier protein]  (intracellular)
   Genes: CWQ_01285

11. (3R)-3-Hydroxydodecanoyl-[acyl-carrier-protein]:NADP+ oxidoreductase, EC 1.1.1.100, 2.3.1.85, 2.3.1.86
   H(+) + 3-Oxododecanoyl-[acp] + NADPH <=> (R)-3-Hydroxydodecanoyl-[acp] + NADP(+)  (intracellular)
   Genes: CWQ_01880

12. (3R)-3-Hydroxybutanoyl-[acyl-carrier-protein] hydro-lyase, EC 2.3.1.85, 2.3.1.86, 4.2.1.58, 4.2.1.59, 4.2.1.60, 4.2.1.61
   H2O + trans-Dodec-2-enoyl-[acp] <=> (R)-3-Hydroxydodecanoyl-[acp]  (intracellular)
   Genes: CWQ_01285

13. (3R)-3-Hydroxydecanoyl-[acyl-carrier-protein]:NADP+ oxidoreductase, EC 1.1.1.100, 2.3.1.85, 2.3.1.86
   H(+) + 3-Oxodecanoyl-[acp] + NADPH <=> (3R)-3-Hydroxydecanoyl-[acyl-carrier protein] + NADP(+)  (intracellular)
   Genes: CWQ_01880

14. (3R)-3-Hydroxybutanoyl-[acyl-carrier-protein] hydro-lyase, EC 2.3.1.85, 2.3.1.86, 4.2.1.58, 4.2.1.59, 4.2.1.60, 4.2.1.61
   H2O + trans-Dec-2-enoyl-[acp] <=> (3R)-3-Hydroxydecanoyl-[acyl-carrier protein]  (intracellular)
   Genes: CWQ_01285

15. (3R)-3-Hydroxyoctanoyl-[acyl-carrier-protein]:NADP+ oxidoreductase, EC 1.1.1.100, 2.3.1.85, 2.3.1.86
   H(+) + 3-Oxooctanoyl-[acp] + NADPH <=> (3R)-3-Hydroxyoctanoyl-[acyl-carrier protein] + NADP(+)  (intracellular)
   Genes: CWQ_01880

16. (3R)-3-Hydroxybutanoyl-[acyl-carrier-protein] hydro-lyase, EC 2.3.1.85, 2.3.1.86, 4.2.1.58, 4.2.1.59, 4.2.1.61
   H2O + trans-Oct-2-enoyl-[acp] <=> (3R)-3-Hydroxyoctanoyl-[acyl-carrier protein]  (intracellular)
   Genes: CWQ_01285

17. (3R)-3-Hydroxyhexanoyl-[acyl-carrier-protein]:NADP+ oxidoreductase, EC 1.1.1.100, 2.3.1.85, 2.3.1.86
   H(+) + 3-Oxohexanoyl-[acp] + NADPH <=> (R)-3-Hydroxyhexanoyl-[acp] + NADP(+)  (intracellular)
   Genes: CWQ_01880

18. (3R)-3-Hydroxybutanoyl-[acyl-carrier-protein] hydro-lyase, EC 2.3.1.85, 2.3.1.86, 4.2.1.58, 4.2.1.59
   H2O + trans-Hex-2-enoyl-[acp] <=> (R)-3-Hydroxyhexanoyl-[acp]  (intracellular)
   Genes: CWQ_01285

19. (3R)-3-Hydroxybutanoyl-[acyl-carrier protein]:NADP+ oxidoreductase, EC 1.1.1.100, 2.3.1.85, 2.3.1.86
   H(+) + acetoacetyl-[acyl-carrier protein] + NADPH <=> NADP(+) + (3R)-3-Hydroxybutanoyl-[acyl-carrier protein]  (intracellular)
   Genes: CWQ_01880

20. (3R)-3-Hydroxybutanoyl-[acyl-carrier-protein] hydro-lyase, EC 4.2.1.58, 4.2.1.59
   H2O + But-2-enoyl-[acyl-carrier protein] <=> (3R)-3-Hydroxybutanoyl-[acyl-carrier protein]  (intracellular)
   Genes: CWQ_01285

21. Tetradecanoyl-[acyl-carrier protein]:malonyl-CoA C-acyltransferase(decarboxylating, oxoacyl- and enoyl-reducing and thioester-hydrolysing), EC 1.3.1.10, 2.3.1.85
   H(+) + trans-Tetradec-2-enoyl-[acp] + NADPH <=> NADP(+) + myristoyl-[acyl-carrier protein]  (intracellular)
   Genes: CWQ_01410

22. Tetradecanoyl-[acyl-carrier protein]:malonyl-[acyl-carrier-protein] C-acyltransferase (decarboxylating), EC 2.3.1.179, 2.3.1.180, 2.3.1.41, 2.3.1.85, 2.3.1.86
   CO(2) + 3-oxopalmitoyl-[acyl-carrier protein] + holo-[acyl-carrier protein] <=> carboxyacetyl-[acyl-carrier protein] + myristoyl-[acyl-carrier protein]  (intracellular)
   Genes: CWQ_00465

23. dodecanoyl-[acyl-carrier-protein]:malonyl-[acyl-carrier-protein] C-acyltransferase (decarboxylating), EC 2.3.1.179, 2.3.1.180, 2.3.1.41, 2.3.1.85, 2.3.1.86
   CO(2) + 3-Oxotetradecanoyl-[acp] + holo-[acyl-carrier protein] <=> carboxyacetyl-[acyl-carrier protein] + a dodecanoyl-[acp]  (intracellular)
   Genes: CWQ_00465

24. Dodecanoyl-[acyl-carrier protein]:malonyl-CoA C-acyltransferase(decarboxylating, oxoacyl- and enoyl-reducing), EC 1.3.1.9, 2.3.1.86
   H(+) + NADH(2-) + trans-Dodec-2-enoyl-[acp] <=> a dodecanoyl-[acp] + NAD(+)  (intracellular)
   Genes: CWQ_01410

25. Dodecanoyl-[acyl-carrier protein]: malonyl-CoA C-acyltransferase(decarboxylating, oxoacyl- and enoyl-reducing and thioester-hydrolysing), EC 1.3.1.10, 2.3.1.85
   H(+) + trans-Dodec-2-enoyl-[acp] + NADPH <=> NADP(+) + a dodecanoyl-[acp]  (intracellular)
   Genes: CWQ_01410

26. Decanoyl-[acyl-carrier protein]:malonyl-CoA C-acyltransferase(decarboxylating, oxoacyl- and enoyl-reducing and thioester-hydrolysing), EC 1.3.1.10, 2.3.1.85
   H(+) + trans-Dec-2-enoyl-[acp] + NADPH <=> decanoyl-[acyl-carrier protein] + NADP(+)  (intracellular)
   Genes: CWQ_01410

27. Decanoyl-[acyl-carrier protein]:malonyl-[acyl-carrier-protein] C-acyltransferase (decarboxylating), EC 2.3.1.179, 2.3.1.180, 2.3.1.41, 2.3.1.85, 2.3.1.86
   CO(2) + 3-Oxododecanoyl-[acp] + holo-[acyl-carrier protein] <=> decanoyl-[acyl-carrier protein] + carboxyacetyl-[acyl-carrier protein]  (intracellular)
   Genes: CWQ_00465

28. Decanoyl-[acyl-carrier protein]:malonyl-CoA C-acyltransferase(decarboxylating, oxoacyl- and enoyl-reducing), EC 1.3.1.9, 2.3.1.86
   H(+) + NADH(2-) + trans-Dec-2-enoyl-[acp] <=> decanoyl-[acyl-carrier protein] + NAD(+)  (intracellular)
   Genes: CWQ_01410

29. Tetradecanoyl-[acyl-carrier protein]:malonyl-CoA C-acyltransferase(decarboxylating, oxoacyl- and enoyl-reducing), EC 1.3.1.9, 2.3.1.86
   H(+) + NADH(2-) + trans-Tetradec-2-enoyl-[acp] <=> myristoyl-[acyl-carrier protein] + NAD(+)  (intracellular)
   Genes: CWQ_01410

30. Octanoyl-[acyl-carrier protein]:malonyl-CoA C-acyltransferase(decarboxylating, oxoacyl- and enoyl-reducing), EC 1.3.1.9, 2.3.1.86
   H(+) + NADH(2-) + trans-Oct-2-enoyl-[acp] <=> NAD(+) + octanoyl-[acyl-carrier protein]  (intracellular)
   Genes: CWQ_01410

31. Hexanoyl-[acyl-carrier protein]:malonyl-CoA C-acyltransferase(decarboxylating, oxoacyl- and enoyl-reducing), EC 1.3.1.9, 2.3.1.86
   H(+) + NADH(2-) + trans-Hex-2-enoyl-[acp] <=> Hexanoyl-[acp] + NAD(+)  (intracellular)
   Genes: CWQ_01410

32. hexanoyl-[acyl-carrier protein]:malonyl-[acyl-carrier-protein] C-acyltransferase (decarboxylating), EC 2.3.1.179, 2.3.1.180, 2.3.1.41, 2.3.1.85, 2.3.1.86
   CO(2) + 3-Oxooctanoyl-[acp] + holo-[acyl-carrier protein] <=> carboxyacetyl-[acyl-carrier protein] + Hexanoyl-[acp]  (intracellular)
   Genes: CWQ_00465

33. Hexanoyl-[acyl-carrier protein]:oxoacyl- and enoyl-reducing and thioester-hydrolysing), EC 1.3.1.10, 2.3.1.85
   H(+) + trans-Hex-2-enoyl-[acp] + NADPH <=> Hexanoyl-[acp] + NADP(+)  (intracellular)
   Genes: CWQ_01410

34. Octanoyl-[acyl-carrier protein]:malonyl-CoA C-acyltransferase(decarboxylating, oxoacyl- and enoyl-reducing and thioester-hydrolysing), EC 1.3.1.10, 2.3.1.85
   H(+) + trans-Oct-2-enoyl-[acp] + NADPH <=> NADP(+) + octanoyl-[acyl-carrier protein]  (intracellular)
   Genes: CWQ_01410

35. Butyryl-[acyl-carrier protein]:malonyl-CoA C-acyltransferase(decarboxylating, oxoacyl- and enoyl-reducing and thioester-hydrolysing), EC 1.3.1.10
   H(+) + But-2-enoyl-[acyl-carrier protein] + NADPH <=> Butyryl-[acp] + NADP(+)  (intracellular)
   Genes: CWQ_01410

36. butyryl-[acyl-carrier protein]:malonyl-[acyl-carrier-protein] C-acyltransferase (decarboxylating), EC 2.3.1.179, 2.3.1.180, 2.3.1.41, 2.3.1.85, 2.3.1.86
   CO(2) + 3-Oxohexanoyl-[acp] + holo-[acyl-carrier protein] <=> carboxyacetyl-[acyl-carrier protein] + Butyryl-[acp]  (intracellular)
   Genes: CWQ_00465

37. Butyryl-[acyl-carrier protein]:malonyl-CoA C-acyltransferase(decarboxylating, oxoacyl- and enoyl-reducing), EC 1.3.1.9, 2.3.1.86
   H(+) + NADH(2-) + But-2-enoyl-[acyl-carrier protein] <=> Butyryl-[acp] + NAD(+)  (intracellular)
   Genes: CWQ_01410

38. Octanoyl-[acyl-carrier protein]:malonyl-[acyl-carrier-protein] C-acyltransferase (decarboxylating), EC 2.3.1.179, 2.3.1.180, 2.3.1.41, 2.3.1.85, 2.3.1.86
   CO(2) + 3-Oxodecanoyl-[acp] + holo-[acyl-carrier protein] <=> carboxyacetyl-[acyl-carrier protein] + octanoyl-[acyl-carrier protein]  (intracellular)
   Genes: CWQ_00465

39. Malonyl-CoA:[acyl-carrier-protein] S-malonyltransferase, EC 2.3.1.0, 2.3.1.39, 2.3.1.85, 2.3.1.86
   CoA + carboxyacetyl-[acyl-carrier protein] <=> malonyl-CoA(5-) + holo-[acyl-carrier protein]  (intracellular)
   Genes: CWQ_01865

40. Acyl-[acyl-carrier-protein]:malonyl-[acyl-carrier-protein] C-acyltransferase (decarboxylating), EC 2.3.1.179, 2.3.1.180, 2.3.1.41, 2.3.1.85, 2.3.1.86
   acetyl-[acyl-carrier protein] + carboxyacetyl-[acyl-carrier protein] <=> acetoacetyl-[acyl-carrier protein] + CO(2) + holo-[acyl-carrier protein]  (intracellular)
   Genes: CWQ_00465

41. acetyl-CoA:[acyl-carrier-protein] S-acetyltransferase, EC 2.3.1.179, 2.3.1.180, 2.3.1.38, 2.3.1.41, 2.3.1.85, 2.3.1.86
   CoA + acetyl-[acyl-carrier protein] <=> acetyl-CoA(4-) + holo-[acyl-carrier protein]  (intracellular)
   Genes: MetaCyc_MONOMER_6025

Genes: CWQ_01410, CWQ_01285, CWQ_01880, CWQ_00465, CWQ_01865, MetaCyc_MONOMER_6025